SRR9220556.asm1 (Gibbons-Lab/2021_microbiome_course_data): Transport (part 1 of 2)
Organism: an organism or community that the file does not name
230 reactions and 247 genes.
The model file names no subsystems; reactions are grouped by the subsystem or pathway that their identifiers have in BiGG, VMH, KEGG or MetaCyc, so a group may be only a fragment of its pathway.

1. 2  hydroxymethyl phenol transport inout via proton symport (2HXMPt6)
   2 Hydroxymethyl phenol [extracellular space] + H+ [extracellular space] <=> 2 Hydroxymethyl phenol [cytosol] + H+ [cytosol]

2. 2 Phosphoglycolate transport inout via proton symport (2PGLYCt6)
   2-Phosphoglycolate [extracellular space] + H+ [extracellular space] <=> 2-Phosphoglycolate [cytosol] + H+ [cytosol]

3. MNXR68734 (4HBAt)
   4-Hydroxy-benzyl alcohol [extracellular space] <=> 4-Hydroxy-benzyl alcohol [cytosol]

4. Trans-4-Hydroxy-L-proline transport (transport mechanism unknown - evidence from biolog data) (4HPRO_LT_Et)
   Trans 4 Hydroxy L proline [extracellular space] <=> Trans 4 Hydroxy L proline [cytosol]

5. 4-hydroxy-L-threonine transport (4HTHRtex)
   4-Hydroxy-L-threonine [extracellular space] <=> 4-Hydroxy-L-threonine [periplasm]
   Genes: k141_139_165 or k141_33_89 or k141_54_9 or k141_5_97

6. N-Acetyl-D-glucosamine transport via PEP:Pyr PTS (ACGApts)
   N-Acetyl-D-glucosamine [extracellular space] + Phosphoenolpyruvate [cytosol] => N-Acetyl-D-glucosamine 6-phosphate [cytosol] + Pyruvate [cytosol]
   Genes: k141_68_56 or k141_86_143 or (k141_155_101 and k141_86_143) or (k141_155_101 and k141_186_51 and k141_86_143)

7. Galactose transport via PTS (GALpts)
   D-Galactose [extracellular space] + Phosphoenolpyruvate [cytosol] <=> D-Galactose 6-phosphate [cytosol] + Pyruvate [cytosol]
   Genes: k141_129_53 and k141_178_163 and k141_86_143

8. Lactose transport via PEP:Pyr PTS (LACpts)
   Lactose [extracellular space] + Phosphoenolpyruvate [cytosol] <=> Lactose-6-phosphate [cytosol] + Pyruvate [cytosol]
   Genes: k141_129_53 and k141_178_163

9. Adenosine transport in via proton symport (ADNt2)
   Adenosine [extracellular space] + H+ [extracellular space] => Adenosine [cytosol] + H+ [cytosol]
   Genes: k141_139_115

10. Dipeptide transport via ABC system ala-gln (ALAGLNtr)
   Ala-Gln [extracellular space] + ATP [cytosol] + H2O [cytosol] => ADP [cytosol] + Ala-Gln [cytosol] + H+ [cytosol] + Phosphate [cytosol]
   Genes: k141_129_122

11. Dipeptide transport via ABC system ala-gly (ALAGLYtr)
   L-alanylglycine [extracellular space] + ATP [cytosol] + H2O [cytosol] => ADP [cytosol] + L-alanylglycine [cytosol] + H+ [cytosol] + Phosphate [cytosol]
   Genes: k141_129_122

12. Dipeptide transport via ABC system ala-his (ALAHIStr)
   Ala-His [extracellular space] + ATP [cytosol] + H2O [cytosol] => ADP [cytosol] + Ala-His [cytosol] + H+ [cytosol] + Phosphate [cytosol]
   Genes: k141_129_122

13. Dipeptide transport via ABC system ala-leu (ALALEUt)
   Ala-Leu [extracellular space] + ATP [cytosol] + H2O [cytosol] => ADP [cytosol] + Ala-Leu [cytosol] + H+ [cytosol] + Phosphate [cytosol]
   Genes: k141_129_122

14. Dipeptide transport via ABC system ala-thr (ALATHRtr)
   Ala-L-Thr-L [extracellular space] + ATP [cytosol] + H2O [cytosol] => ADP [cytosol] + Ala-L-Thr-L [cytosol] + H+ [cytosol] + Phosphate [cytosol]
   Genes: k141_129_122

15. L-alanine transport via ABC system (ALAabc)
   L-Alanine [extracellular space] + ATP [cytosol] + H2O [cytosol] => ADP [cytosol] + L-Alanine [cytosol] + H+ [cytosol] + Phosphate [cytosol]
   Genes: k141_18_86 or k141_29_14 or k141_29_15 or k141_91_76 or (k141_49_117 and k141_49_118 and k141_49_119 and k141_49_120)

16. D-Allose transport (transport mechanism unknown - evidence from biolog data) (ALL_D_Et)
   D-Allose [extracellular space] <=> D-Allose [cytosol]

17. Arbutin transport via PEPPyr PTS (ARBTpts)
   Arbutin [extracellular space] + Phosphoenolpyruvate [cytosol] => Arbutin 6-phosphate [cytosol] + Pyruvate [cytosol]
   Genes: k141_86_143 or (k141_68_56 and k141_86_143)

18. L-arabinose transport via proton symport (ARBt2r)
   L-Arabinose [extracellular space] + H+ [extracellular space] => L-Arabinose [cytosol] + H+ [cytosol]
   Genes: k141_135_107 or k141_141_16

19. L-ascorbate transport via PEP:Pyr PTS (ASCBpts)
   L-Ascorbate [extracellular space] + Phosphoenolpyruvate [cytosol] => L-ascorbate-6-phosphate [cytosol] + Pyruvate [cytosol]
   Genes: k141_81_57 and k141_86_143

20. L asparagine reversible transport via proton symport (ASNt2r)
   L-Asparagine [extracellular space] + H+ [extracellular space] => L-Asparagine [cytosol] + H+ [cytosol]
   Genes: k141_105_3 or k141_139_107 or k141_81_5

21. Arsenite transport via diffusion (extracellular to cytoplasm) (ASO3tex_1)
   Arsenite [cytosol] <=> Arsenite [extracellular space]
   Genes: k141_27_27

22. Arsenate transporter (ASO4t)
   Arsenate [cytosol] => Arsenate [extracellular space]
   Genes: k141_27_27

23. L-aspartate transport via ABC system (ASPabc), EC 3.6.3.21
   L-Aspartate [extracellular space] + ATP [cytosol] + H2O [cytosol] => ADP [cytosol] + L-Aspartate [cytosol] + H+ [cytosol] + Phosphate [cytosol]
   Genes: k141_18_86 or k141_29_14 or k141_29_15 or k141_91_76 or (k141_29_14 and k141_29_15) or (k141_155_86 and k141_155_87 and k141_155_88 and k141_155_89)

24. L aspartate reversible transport via proton symport (ASPt2r)
   L-Aspartate [extracellular space] + H+ [extracellular space] => L-Aspartate [cytosol] + H+ [cytosol]
   Genes: k141_105_3 or k141_135_61 or k141_139_107 or k141_141_20 or k141_81_5

25. Beta Alanine transport in via proton symport (BALAt2r)
   Beta-Alanine [extracellular space] + H+ [extracellular space] => Beta-Alanine [cytosol] + H+ [cytosol]
   Genes: k141_68_9

26. Butanesulfonate transport via ABC system (BUTSabc)
   ATP [cytosol] + Butanesulfonate [extracellular space] + H2O [cytosol] => ADP [cytosol] + Butanesulfonate [cytosol] + H+ [cytosol] + Phosphate [cytosol]
   Genes: k141_18_94 and k141_5_6

27. Calcium efflux  via ABC system (CA2abc1), EC 3.6.3.8
   ATP [cytosol] + Calcium [cytosol] + H2O [cytosol] => ADP [cytosol] + Calcium [extracellular space] + H+ [cytosol] + Phosphate [cytosol]
   Genes: k141_81_106

28. Calcium transport inout via proton antiporter (CAt4)
   Calcium [cytosol] + H+ [extracellular space] => Calcium [extracellular space] + H+ [cytosol]
   Genes: k141_159_56

29. Cytochrome c peroxidase (CCPpp)
   2 Ferrocytochrome c C42H53FeN8O6S2 [cytosol] + Hydrogen peroxide [periplasm] => 2 Ferricytochrome c C42H52FeN8O6S2 [cytosol] + 2 H2O [periplasm]
   Genes: k141_77_79

30. Cadmium transport out via ABC system (CD2abc1), EC 3.6.3.3, 3.6.3.46
   ATP [cytosol] + Cadmium [cytosol] + H2O [cytosol] => ADP [cytosol] + Cadmium [extracellular space] + H+ [cytosol] + Phosphate [cytosol]
   Genes: k141_146_17 or k141_49_132

31. Cellobiose transport via ATP transporter (CELLBabc)
   ATP [cytosol] + Cellobiose [extracellular space] + H2O [cytosol] => ADP [cytosol] + Cellobiose [cytosol] + H+ [cytosol] + Phosphate [cytosol]
   Genes: k141_122_44 and k141_159_31

32. Choline sulfate transport in via ABC system (CHOLSabc_1)
   ATP [cytosol] + Choline sulfate [extracellular space] + H2O [cytosol] => ADP [cytosol] + Choline sulfate [cytosol] + H+ [cytosol] + Phosphate [cytosol]
   Genes: k141_139_74 and k141_139_75

33. L-carnitine transport via ABC system (CRNabc)
   ATP [cytosol] + L-Carnitine [extracellular space] + H2O [cytosol] => ADP [cytosol] + L-Carnitine [cytosol] + H+ [cytosol] + Phosphate [cytosol]
   Genes: k141_139_75 or (k141_139_74 and k141_139_75)

34. Cytosine transport in via proton symport (CSNt2)
   Cytosine [extracellular space] + H+ [extracellular space] => Cytosine [cytosol] + H+ [cytosol]
   Genes: k141_5_32

35. Crotonobetaine transport in via ABC system (CTBTabc)
   ATP [cytosol] + Crotonobetaine [extracellular space] + H2O [cytosol] => ADP [cytosol] + Crotonobetaine [cytosol] + H+ [cytosol] + Phosphate [cytosol]
   Genes: k141_139_75 or (k141_139_74 and k141_139_75)

36. L-cysteine transport via ABC system (CYSabc), EC 3.6.3.21
   ATP [cytosol] + L-Cysteine [extracellular space] + H2O [cytosol] => ADP [cytosol] + L-Cysteine [cytosol] + H+ [cytosol] + Phosphate [cytosol]
   Genes: k141_18_86 or k141_29_14 or k141_29_15 or k141_91_76 or (k141_29_15 and k141_86_54)

37. Cytidine transport in via proton symport (CYTDt2)
   Cytidine [extracellular space] + H+ [extracellular space] => Cytidine [cytosol] + H+ [cytosol]
   Genes: k141_139_112 or k141_139_115 or k141_86_126

38. Major Facilitator(MFS) TCDB:2.A.1.14.6 (Clt)
   Chloride [extracellular space] <=> Chloride [cytosol]
   Genes: k141_129_79

39. D-alanine transport via proton symport (DALAt2r)
   D-Alanine [extracellular space] + H+ [extracellular space] => D-Alanine [cytosol] + H+ [cytosol]
   Genes: k141_34_129 or k141_81_72 or k141_97_31

40. Dodecanoate transport via proton symport (DDCAt2pp)
   Dodecanoate (n-C12:0) [periplasm] + H+ [periplasm] => Dodecanoate (n-C12:0) [cytosol] + H+ [cytosol]
   Genes: k141_86_94

41. Dihydroxyacetone transport via facilitated diffusion (DHAt)
   Dihydroxyacetone [extracellular space] <=> Dihydroxyacetone [cytosol]
   Genes: k141_110_79

42. Dipeptide transport via ABC system  ala asp (DIPEPabc1)
   Ala L asp L [extracellular space] + ATP [cytosol] + H2O [cytosol] => ADP [cytosol] + Ala L asp L [cytosol] + H+ [cytosol] + Phosphate [cytosol]
   Genes: k141_129_122 or (k141_122_19 and k141_159_28 and k141_159_29 and k141_159_30)

43. Dipeptide transport via ABC system  gly glu (DIPEPabc10)
   ATP [cytosol] + Gly glu L [extracellular space] + H2O [cytosol] => ADP [cytosol] + Gly glu L [cytosol] + H+ [cytosol] + Phosphate [cytosol]
   Genes: k141_129_122 or (k141_122_19 and k141_159_28 and k141_159_29 and k141_159_30)

44. Dipeptide transport via ABC system  met ala (DIPEPabc12)
   ATP [cytosol] + H2O [cytosol] + Met L ala L C8H16N2O3S [extracellular space] => ADP [cytosol] + H+ [cytosol] + Met L ala L C8H16N2O3S [cytosol] + Phosphate [cytosol]
   Genes: k141_129_122 or (k141_122_19 and k141_159_28 and k141_159_29 and k141_159_30)

45. Dipeptide transport via ABC system  gly asp (DIPEPabc13)
   ATP [cytosol] + Gly asp L [extracellular space] + H2O [cytosol] => ADP [cytosol] + Gly asp L [cytosol] + H+ [cytosol] + Phosphate [cytosol]
   Genes: k141_129_122 or (k141_122_19 and k141_159_28 and k141_159_29 and k141_159_30)

46. Dipeptide transport via ABC system  gly pro L (DIPEPabc14)
   ATP [cytosol] + Gly pro L C7H12N2O3 [extracellular space] + H2O [cytosol] => ADP [cytosol] + Gly pro L C7H12N2O3 [cytosol] + H+ [cytosol] + Phosphate [cytosol]
   Genes: k141_129_122 or (k141_122_19 and k141_159_28 and k141_159_29 and k141_159_30)

47. Dipeptide transport via ABC system  cgly (DIPEPabc15)
   ATP [cytosol] + Cys Gly [extracellular space] + H2O [cytosol] => ADP [cytosol] + Cys Gly [cytosol] + H+ [cytosol] + Phosphate [cytosol]
   Genes: k141_129_122 or (k141_122_19 and k141_159_28 and k141_159_29 and k141_159_30)

48. Dipeptide transport via ABC system  ala glu (DIPEPabc3)
   Ala L glu L [extracellular space] + ATP [cytosol] + H2O [cytosol] => ADP [cytosol] + Ala L glu L [cytosol] + H+ [cytosol] + Phosphate [cytosol]
   Genes: k141_129_122 or (k141_122_19 and k141_159_28 and k141_159_29 and k141_159_30)

49. Dipeptide transport via ABC system  gly asn (DIPEPabc8)
   ATP [cytosol] + Gly asn L [extracellular space] + H2O [cytosol] => ADP [cytosol] + Gly asn L [cytosol] + H+ [cytosol] + Phosphate [cytosol]
   Genes: k141_129_122 or (k141_122_19 and k141_159_28 and k141_159_29 and k141_159_30)

50. 5-Deoxy-D-ribose transport by diffusion (DRIBtex_1)
   5'-deoxyribose [cytosol] => 5'-deoxyribose [extracellular space]

51. S-methyl-5-thio-D-ribose 1-phosphate transport via diffusion (DRU1Ptex)
   5-Methylthio-5-deoxy-D-ribulose 1-phosphate [cytosol] => 5-Methylthio-5-deoxy-D-ribulose 1-phosphate [extracellular space]

52. D-serine transport via proton symport (DSERt2)
   H+ [extracellular space] + D-Serine [extracellular space] => H+ [cytosol] + D-Serine [cytosol]
   Genes: k141_34_129 or k141_81_72 or k141_97_31

53. 1-deoxy-d-xyluose transport (DXYLUDtex)
   1-deoxy-D-xylulose [extracellular space] <=> 1-deoxy-D-xylulose [periplasm]
   Genes: k141_139_165 or k141_33_89 or k141_54_9 or k141_5_97

54. Ethanolamine transport inout via proton symport (ETHAt6)
   Ethanolamine [extracellular space] + H+ [extracellular space] => Ethanolamine [cytosol] + H+ [cytosol]
   Genes: k141_86_169

55. Ethanesulfonate transport via ABC system (ETHSabc)
   ATP [cytosol] + Ethanesulfonate [extracellular space] + H2O [cytosol] => ADP [cytosol] + Ethanesulfonate [cytosol] + H+ [cytosol] + Phosphate [cytosol]
   Genes: k141_18_94 and k141_5_6

56. Iron (II) transport via ABC system (FE2abc)
   ATP [cytosol] + Fe2+ [extracellular space] + H2O [cytosol] => ADP [cytosol] + Fe2+ [cytosol] + H+ [cytosol] + Phosphate [cytosol]
   Genes: k141_106_63 or k141_49_66 or (k141_106_61 and k141_155_33) or (k141_106_61 and k141_155_31 and k141_155_33) or (k141_106_62 and k141_142_14 and k141_155_31)

57. Iron transport from ferric-dicitrate via ABC system (FE3DCITabc)
   ATP [cytosol] + Fe(III)dicitrate [extracellular space] + H2O [cytosol] => ADP [cytosol] + 2 Citrate [cytosol] + Iron (Fe3+) [cytosol] + H+ [cytosol] + Phosphate [cytosol]
   Genes: k141_106_61 and k141_155_33

58. Ferric iron uptake, plasma membrane (FE3t)
   Iron (Fe3+) [extracellular space] <=> Iron (Fe3+) [cytosol]
   Genes: k141_18_27 or (k141_18_26 and k141_18_27)

59. Iron (III) transport via ABC system (FE3abc), EC 3.6.3.30
   ATP [cytosol] + Iron (Fe3+) [extracellular space] + H2O [cytosol] => ADP [cytosol] + Iron (Fe3+) [cytosol] + H+ [cytosol] + Phosphate [cytosol]
   Genes: k141_135_103 or k141_155_31 or k141_159_78 or k141_27_13 or k141_27_14 or (k141_159_78 and k141_159_79) or (k141_159_78 and k141_27_13) or (k141_159_79 and k141_27_14) or (k141_27_13 and k141_27_14)

60. Iron  III  dicitrate transport via ABC system (FEDCabc)
   ATP [cytosol] + 2 Citrate [extracellular space] + Iron (Fe3+) [extracellular space] + H2O [cytosol] => ADP [cytosol] + 2 Citrate [cytosol] + Iron (Fe3+) [cytosol] + H+ [cytosol] + Phosphate [cytosol]
   Genes: k141_27_14 or (k141_155_32 and k141_155_33) or (k141_159_78 and k141_159_79) or (k141_27_13 and k141_27_14)

61. Formate transport in via proton symport (FORt2)
   Formate [extracellular space] + H+ [extracellular space] => Formate [cytosol] + H+ [cytosol]
   Genes: k141_33_64 or k141_86_211

62. D-fructose transport via PEP:Pyr PTS (FRUpts)
   D-Fructose [extracellular space] + Phosphoenolpyruvate [cytosol] => D-Fructose 1-phosphate [cytosol] + Pyruvate [cytosol]
   Genes: k141_106_166 or k141_139_118 or (k141_106_164 and k141_178_81) or (k141_12_18 and k141_12_19) or (k141_139_118 and k141_86_143) or (k141_178_81 and k141_86_143) or (k141_178_82 and k141_86_143) or (k141_178_83 and k141_86_143) or (k141_106_163 and k141_135_120 and k141_178_81) or (k141_106_164 and k141_135_121 and k141_178_81) or (k141_106_164 and k141_135_121 and k141_178_81 and k141_178_83) or (k141_178_81 and k141_178_82 and k141_178_83 and k141_86_143)

63. D-fructose transport in via proton symport (periplasm) (FRUt3)
   D-Fructose [periplasm] + H+ [periplasm] => D-Fructose [cytosol] + H+ [cytosol]
   Genes: k141_135_107

64. Fumarate reversible transport via symport (FUMt2r)
   Fumarate [extracellular space] + H+ [extracellular space] => Fumarate [cytosol] + H+ [cytosol]
   Genes: k141_77_69 or k141_91_116

65. D-galactonate transport via proton symport, reversible (GALCTNt2r)
   D-Galactonate [extracellular space] + H+ [extracellular space] => D-Galactonate [cytosol] + H+ [cytosol]
   Genes: k141_81_187

66. Galactarate transport in via proton symport (GALCTRt2)
   D Galactarate [extracellular space] + H+ [extracellular space] => D Galactarate [cytosol] + H+ [cytosol]
   Genes: k141_68_131

67. Galactitol transport via PEP:Pyr PTS (GALTpts)
   Galactitol [extracellular space] + Phosphoenolpyruvate [cytosol] => Galactitol 1-phosphate [cytosol] + Pyruvate [cytosol]
   Genes: k141_139_28 or k141_86_143 or (k141_139_27 and k141_139_28) or (k141_139_27 and k141_86_143)

68. D-galacturonate transport via proton symport, reversible (GALURt2r)
   D-Galacturonate [extracellular space] + H+ [extracellular space] => D-Galacturonate [cytosol] + H+ [cytosol]
   Genes: k141_81_187

69. D-galactose transport via ABC system (GALabc), EC 3.6.3.17
   ATP [cytosol] + D-Galactose [extracellular space] + H2O [cytosol] => ADP [cytosol] + D-Galactose [cytosol] + H+ [cytosol] + Phosphate [cytosol]
   Genes: k141_139_101 or (k141_135_104 and k141_135_105 and k141_135_106)

70. D galactose transport in via proton symport (GALt2)
   D-Galactose [extracellular space] + H+ [extracellular space] => D-Galactose [cytosol] + H+ [cytosol]
   Genes: k141_110_23 or k141_135_107 or k141_178_125 or k141_34_91 or k141_68_143 or k141_68_181

71. D-glucosamine transport via PEP:Pyr PTS (GAMpts)
   D-Glucosamine [extracellular space] + Phosphoenolpyruvate [cytosol] => D-Glucosamine 6-phosphate [cytosol] + Pyruvate [cytosol]
   Genes: k141_68_56 or k141_81_104 or k141_86_143 or (k141_155_101 and k141_86_143)

72. Gamma butyrobetaine transport in via ABC system (GBBTNabc)
   ATP [cytosol] + Gamma-butyrobetaine [extracellular space] + H2O [cytosol] => ADP [cytosol] + Gamma-butyrobetaine [cytosol] + H+ [cytosol] + Phosphate [cytosol]
   Genes: k141_139_74 and k141_139_75

73. D-gluconate transport via proton symport, reversible (GLCNt2r)
   D-Gluconate [extracellular space] + H+ [extracellular space] => D-Gluconate [cytosol] + H+ [cytosol]
   Genes: k141_49_73

74. D-glucuronate transport via proton symport, reversible (GLCURt2r)
   D-Glucuronate [extracellular space] + H+ [extracellular space] => D-Glucuronate [cytosol] + H+ [cytosol]
   Genes: k141_68_118 or k141_81_187

75. D-glucose transport via ABC system (GLCabc), EC 3.6.3.17
   ATP [cytosol] + D-Glucose [extracellular space] + H2O [cytosol] => ADP [cytosol] + D-Glucose [cytosol] + H+ [cytosol] + Phosphate [cytosol]
   Genes: k141_49_113 or (k141_135_106 and k141_49_112) or (k141_135_104 and k141_135_105 and k141_135_106) or (k141_135_106 and k141_49_112 and k141_49_114)

76. D-glucose transport via PEP:Pyr PTS (GLCpts)
   D-Glucose [extracellular space] + Phosphoenolpyruvate [cytosol] => D-Glucose 6-phosphate [cytosol] + Pyruvate [cytosol]
   Genes: k141_68_56 or (k141_129_108 and k141_86_144) or (k141_155_101 and k141_86_143) or (k141_178_81 and k141_86_143) or (k141_178_82 and k141_86_143) or (k141_178_83 and k141_86_143) or (k141_186_51 and k141_86_143) or (k141_184_13 and k141_186_51 and k141_86_143)

77. L-glutamine transport via ABC system (GLNabc), EC 3.6.3.21
   ATP [cytosol] + L-Glutamine [extracellular space] + H2O [cytosol] => ADP [cytosol] + L-Glutamine [cytosol] + H+ [cytosol] + Phosphate [cytosol]
   Genes: k141_18_86 or k141_29_14 or k141_29_15 or k141_33_42 or k141_91_76 or (k141_155_86 and k141_86_56) or (k141_33_42 and k141_91_74) or (k141_91_75 and k141_91_76) or (k141_29_15 and k141_29_17 and k141_91_76) or (k141_106_289 and k141_29_15 and k141_91_74 and k141_91_75)

78. Glucan transport via ATP transporter (GLUCAN2abc)
   ATP [cytosol] + Beta-1,3/1,4-glucan (Barley, n=6, Glc beta1->3,4 Glc) [extracellular space] + H2O [cytosol] => ADP [cytosol] + Beta-1,3/1,4-glucan (Barley, n=6, Glc beta1->3,4 Glc) [cytosol] + H+ [cytosol] + Phosphate [cytosol]
   Genes: k141_139_130

79. Glucan transport via ATP transporter (GLUCANabc)
   ATP [cytosol] + Beta-1,3/1,4-glucan (Barley, n=4, Glc beta1->3,4 Glc) [extracellular space] + H2O [cytosol] => ADP [cytosol] + Beta-1,3/1,4-glucan (Barley, n=4, Glc beta1->3,4 Glc) [cytosol] + H+ [cytosol] + Phosphate [cytosol]
   Genes: k141_139_130

80. L-glutamate transport via ABC system (GLUabc), EC 3.6.3.21
   ATP [cytosol] + L-Glutamate [extracellular space] + H2O [cytosol] => ADP [cytosol] + L-Glutamate [cytosol] + H+ [cytosol] + Phosphate [cytosol]
   Genes: k141_18_86 or k141_29_14 or k141_29_15 or k141_91_76 or (k141_29_14 and k141_29_15) or (k141_91_75 and k141_91_76) or (k141_155_86 and k141_155_87 and k141_155_88 and k141_155_89)

81. L glutamate transport via proton symport  reversible (GLUt2r)
   L-Glutamate [extracellular space] + H+ [extracellular space] => L-Glutamate [cytosol] + H+ [cytosol]
   Genes: k141_135_61 or k141_139_107 or k141_141_20 or k141_178_125

82. Na+/glutamate symport (GLUt4)
   L-Glutamate [extracellular space] + Sodium [extracellular space] => L-Glutamate [cytosol] + Sodium [cytosol]
   Genes: k141_135_61 or k141_141_20 or k141_178_170 or k141_42_29

83. Glycerol 3 phosphate transport in via proton symport (GLY3Pt2)
   Glycerol 3-phosphate [extracellular space] + H+ [extracellular space] => Glycerol 3-phosphate [cytosol] + H+ [cytosol]
   Genes: k141_13_12

84. Glycine betaine transport via ABC system (GLYBabc)
   ATP [cytosol] + Glycine betaine [extracellular space] + H2O [cytosol] => ADP [cytosol] + Glycine betaine [cytosol] + H+ [cytosol] + Phosphate [cytosol]
   Genes: k141_139_75 or (k141_139_74 and k141_139_75) or (k141_68_23 and k141_68_24) or (k141_139_75 and k141_139_77 and k141_68_23)

85. Glycine betaine transport via proton symport, reversible (GLYBt2r)
   Glycine betaine [extracellular space] + H+ [extracellular space] => Glycine betaine [cytosol] + H+ [cytosol]
   Genes: k141_5_57

86. Sn-Glycerol 3-phosphate transport via ABC system (GLYC3Pabc), EC 3.6.3.20
   ATP [cytosol] + Glycerol 3-phosphate [extracellular space] + H2O [cytosol] => ADP [cytosol] + Glycerol 3-phosphate [cytosol] + H+ [cytosol] + Phosphate [cytosol]
   Genes: (k141_49_112 and k141_49_113) or (k141_49_114 and k141_49_115)

87. Glycerol-3-phosphate : phosphate antiporter (GLYC3Pt6)
   Glycerol 3-phosphate [extracellular space] + Phosphate [cytosol] => Glycerol 3-phosphate [cytosol] + Phosphate [extracellular space]
   Genes: k141_13_12 or k141_85_34 or k141_85_8

88. Gly-Cys ABC transporters (GLYCYSabc)
   ATP [cytosol] + Gly-Cys [extracellular space] + H2O [cytosol] => ADP [cytosol] + Gly-Cys [cytosol] + Phosphate [cytosol]
   Genes: k141_129_122

89. Dipeptide transport via ABC system gly-gln (GLYGLNtr)
   ATP [cytosol] + Gly-Gln [extracellular space] + H2O [cytosol] => ADP [cytosol] + Gly-Gln [cytosol] + H+ [cytosol] + Phosphate [cytosol]
   Genes: k141_129_122

90. Tripeptide transport (GLYGLYGLNtr)
   ATP [cytosol] + Glycine-glycine-glutamine tripeptide [extracellular space] + H2O [cytosol] => ADP [cytosol] + Glycine-glycine-glutamine tripeptide [cytosol] + H+ [cytosol] + Phosphate [cytosol]
   Genes: k141_129_122

91. Gly-Leu ABC transporters (GLYLEUtr)
   ATP [cytosol] + Gly-Leu [extracellular space] + H2O [cytosol] => ADP [cytosol] + Gly-Leu [cytosol] + Phosphate [cytosol]
   Genes: k141_129_122

92. Dipeptide transport via ABC system gly-met (GLYMETtr)
   ATP [cytosol] + Gly-Met [extracellular space] + H2O [cytosol] => ADP [cytosol] + Gly-Met [cytosol] + H+ [cytosol] + Phosphate [cytosol]
   Genes: k141_129_122

93. Gly-Phe ABC transporters (GLYPHEtr)
   ATP [cytosol] + Gly-Phe [extracellular space] + H2O [cytosol] => ADP [cytosol] + Gly-Phe [cytosol] + Phosphate [cytosol]
   Genes: k141_129_122

94. Gly-Try ABC transporters (GLYTYRabc)
   ATP [cytosol] + Gly-Tyr [extracellular space] + H2O [cytosol] => ADP [cytosol] + Gly-Tyr [cytosol] + Phosphate [cytosol]
   Genes: k141_129_122

95. Glycine transport via ABC system (GLYabcpp)
   ATP [cytosol] + Glycine [periplasm] + H2O [cytosol] => ADP [cytosol] + Glycine [cytosol] + H+ [cytosol] + Phosphate [cytosol]
   Genes: (k141_106_286 and k141_106_287 and k141_106_288 and k141_106_289) or (k141_49_117 and k141_49_118 and k141_49_119 and k141_5_43)

96. Glutathione transport (GTHRDt2_1)
   ATP [cytosol] + Reduced glutathione [extracellular space] + H2O [cytosol] => ADP [cytosol] + Reduced glutathione [cytosol] + H+ [cytosol] + Phosphate [cytosol]
   Genes: (k141_159_29 and k141_91_53) or (k141_29_14 and k141_29_15) or (k141_29_15 and k141_86_54) or (k141_122_43 and k141_122_44 and k141_122_45 and k141_91_53) or (k141_122_43 and k141_122_44 and k141_49_141 and k141_91_53) or (k141_122_43 and k141_122_44 and k141_91_50 and k141_91_53) or (k141_122_43 and k141_122_45 and k141_139_130 and k141_91_53) or (k141_122_43 and k141_139_130 and k141_49_141 and k141_91_53) or (k141_122_43 and k141_139_130 and k141_91_50 and k141_91_53)

97. H2s transport (diffusion) (H2St1)
   Hydrogen sulfide [cytosol] <=> Hydrogen sulfide [extracellular space]
   Genes: none (spontaneous)

98. Bicarbonate transport via ABC (HCO3abc)
   ATP [cytosol] + H2O [cytosol] + Bicarbonate [extracellular space] => ADP [cytosol] + H+ [cytosol] + Bicarbonate [cytosol] + Phosphate [cytosol]
   Genes: k141_91_65

99. Hexadecanoate transport via proton symport (HDCAt2pp)
   H+ [periplasm] + Hexadecanoate (n-C16:0) [periplasm] => H+ [cytosol] + Hexadecanoate (n-C16:0) [cytosol]
   Genes: k141_86_91

100. Heme transport via ABC system (HEMEti), EC 3.6.3.41
   ATP [cytosol] + H2O [cytosol] + Protoheme [extracellular space] => ADP [cytosol] + H+ [cytosol] + Protoheme [cytosol] + Phosphate [cytosol]
   Genes: k141_139_150 or (k141_106_62 and k141_142_14)

101. Hexanesulfonate transport via ABC system (HEXSabc)
   ATP [cytosol] + H2O [cytosol] + Hexanesulfonate [extracellular space] => ADP [cytosol] + H+ [cytosol] + Hexanesulfonate [cytosol] + Phosphate [cytosol]
   Genes: k141_18_94 and k141_5_6

102. Mercury transport (HGt)
   Mercury charged 2 [extracellular space] <=> Mercury charged 2 [cytosol]

103. L-histidine transport via ABC system (HISabc), EC 3.6.3.21
   ATP [cytosol] + H2O [cytosol] + L-Histidine [extracellular space] => ADP [cytosol] + H+ [cytosol] + L-Histidine [cytosol] + Phosphate [cytosol]
   Genes: k141_18_86 or k141_29_14 or k141_29_15 or k141_86_54 or k141_86_55 or k141_86_56 or k141_86_58 or k141_91_76

104. L histidine reversible transport via proton symport (HISt2r)
   H+ [extracellular space] + L-Histidine [extracellular space] => H+ [cytosol] + L-Histidine [cytosol]
   Genes: k141_139_107

105. Hydroxymethl pyrimidine phosphate ABC transport (HMPPtr)
   4-Amino-5-hydroxymethyl-2-methylpyrimidine [extracellular space] + ATP [cytosol] + H2O [cytosol] => 4-Amino-5-hydroxymethyl-2-methylpyrimidine [cytosol] + ADP [cytosol] + H+ [cytosol] + Phosphate [cytosol]
   Genes: k141_91_65

106. Ydroxyphenylacetate transport in via proton symporter (HPACt2r)
   4-Hydroxyphenylacetate [extracellular space] + H+ [extracellular space] => 4-Hydroxyphenylacetate [cytosol] + H+ [cytosol]
   Genes: k141_81_178

107. Hydroquinone transport inout via proton symport (HQNt6)
   H+ [extracellular space] + Hydroquinone [extracellular space] <=> H+ [cytosol] + Hydroquinone [cytosol]

108. L-isoleucine transport via ABC system (ILEabc)
   ATP [cytosol] + H2O [cytosol] + L-Isoleucine [extracellular space] => ADP [cytosol] + H+ [cytosol] + L-Isoleucine [cytosol] + Phosphate [cytosol]
   Genes: k141_18_86 or k141_29_14 or k141_29_15 or k141_91_76 or (k141_49_117 and k141_49_118 and k141_49_119 and k141_49_120)

109. L isoleucine reversible transport via proton symport (ILEt2r)
   H+ [extracellular space] + L-Isoleucine [extracellular space] => H+ [cytosol] + L-Isoleucine [cytosol]
   Genes: k141_146_103

110. Inositol transport in via ABC transport (INSTabc)
   ATP [cytosol] + H2O [cytosol] + Myo-Inositol [extracellular space] => ADP [cytosol] + H+ [cytosol] + Myo-Inositol [cytosol] + Phosphate [cytosol]
   Genes: k141_49_112

111. Inositol transport in via proton symport (INSTt2)
   H+ [extracellular space] + Myo-Inositol [extracellular space] => H+ [cytosol] + Myo-Inositol [cytosol]
   Genes: k141_183_28 or k141_34_91 or k141_68_181

112. Inosine transport in via proton symport (INSt2)
   H+ [extracellular space] + Inosine [extracellular space] => H+ [cytosol] + Inosine [cytosol]
   Genes: k141_86_126

113. Isethionate transport via ABC system (ISTNTabc)
   ATP [cytosol] + H2O [cytosol] + Isethionate [extracellular space] => ADP [cytosol] + H+ [cytosol] + Isethionate [cytosol] + Phosphate [cytosol]
   Genes: k141_18_94 and k141_5_6

114. Lactose transport via ABC system (import) (LCTSabc)
   ATP [cytosol] + H2O [cytosol] + Lactose [extracellular space] => ADP [cytosol] + H+ [cytosol] + Lactose [cytosol] + Phosphate [cytosol]
   Genes: k141_122_44 or k141_49_113 or (k141_49_113 and k141_49_114)

115. Cysteate transport via ABC system (LCYSTabc)
   L-Cysteate [extracellular space] + ATP [cytosol] + H2O [cytosol] => L-Cysteate [cytosol] + ADP [cytosol] + H+ [cytosol] + Phosphate [cytosol]
   Genes: k141_18_94 and k141_5_6

116. L-leucine transport via ABC system (LEUabc)
   ATP [cytosol] + H2O [cytosol] + L-Leucine [extracellular space] => ADP [cytosol] + H+ [cytosol] + L-Leucine [cytosol] + Phosphate [cytosol]
   Genes: k141_18_86 or k141_29_14 or k141_29_15 or k141_91_76 or (k141_49_117 and k141_49_118 and k141_49_119 and k141_49_120)